One subsystem of Path2Models BMID000000142271, a genome-scale metabolic model of Bartonella vinsonii subsp. berkhoffii (strain Winnie): 23 reactions and 21 genes.
The model assigns no subsystems; reactions are grouped by the KEGG pathway of their KEGG reaction, so a group may be only a fragment of its pathway. Arrows are two-way because the pipeline did not curate directions.

1. D-fructose-1,6-bisphosphate D-glyceraldehyde-3-phosphate-lyase (glycerone-phosphate-forming), EC 4.1.2.13
   D-fructofuranose 1,6-bisphosphate(4-) <-> D-glyceraldehyde 3-phosphate + glycerone phosphate  (intracellular)
   Genes: BVwin_13600

2. D-glyceraldehyde-3-phosphate:NAD+ oxidoreductase (phosphorylating), EC 1.2.1.12, 1.2.1.13, 1.2.1.59
   H(+) + NADH(2-) + 3-phosphonato-D-glyceroyl phosphate(4-) <-> D-glyceraldehyde 3-phosphate + NAD(+) + phosphate  (intracellular)
   Genes: BVwin_13620

3. D-glyceraldehyde-3-phosphate aldose-ketose-isomerase, EC 5.3.1.1
   glycerone phosphate <-> D-glyceraldehyde 3-phosphate  (intracellular)
   Genes: BVwin_05060

4. D-glyceraldehyde-3-phosphate:NADP+ oxidoreductase (phosphorylating), EC 1.2.1.13, 1.2.1.59
   H(+) + 3-phosphonato-D-glyceroyl phosphate(4-) + NADPH <-> NADP(+) + D-glyceraldehyde 3-phosphate + phosphate  (intracellular)
   Genes: BVwin_13620

5. enzyme N6-(dihydrolipoyl)lysine:NAD+ oxidoreductase, EC 1.8.1.4
   H(+) + NADH(2-) + Enzyme N6-(lipoyl)lysine <-> dihydrolipoylprotein + NAD(+)  (intracellular)
   Genes: BVwin_05170 or BVwin_15070 or BVwin_15080 or BVwin_15090 or BVwin_05140 or BVwin_05150 or BVwin_05160

6. acetyl-CoA:enzyme N6-(dihydrolipoyl)lysine S-acetyltransferase, EC 2.3.1.12
   dihydrolipoylprotein + acetyl-CoA(4-) <-> CoA + [Dihydrolipoyllysine-residue acetyltransferase] S-acetyldihydrolipoyllysine  (intracellular)
   Genes: BVwin_05160 or BVwin_05140 or BVwin_05150 or BVwin_05170 or BVwin_15070

7. R03270, EC 1.2.4.1
   H(+) + [Dihydrolipoyllysine-residue acetyltransferase] S-acetyldihydrolipoyllysine + Thiamine diphosphate <-> 2-Hydroxyethyl-ThPP + Enzyme N6-(lipoyl)lysine  (intracellular)
   Genes: BVwin_05140 or BVwin_05150 or BVwin_05160 or BVwin_05170 or BVwin_15070

8. pyruvate:thiamin diphosphate acetaldehydetransferase (decarboxylating), EC 1.2.4.1, 2.2.1.6, 4.1.1.1
   H(+) + H(+) + pyruvate + Thiamine diphosphate <-> CO(2) + 2-Hydroxyethyl-ThPP  (intracellular)
   Genes: BVwin_05140 or BVwin_05150 or BVwin_06270 or BVwin_05160 or BVwin_05170 or BVwin_15070

9. pyruvate:ferredoxin 2-oxidoreductase (CoA-acetylating), EC 1.2.7.-, 1.2.7.1
   H(+) + CO(2) + reduced ferredoxin + acetyl-CoA(4-) <-> CoA + oxidized ferredoxin + pyruvate  (intracellular)
   Genes: BVwin_05140 or BVwin_05150 or BVwin_05160 or BVwin_05170 or BVwin_15070

10. ATP:pyruvate 2-O-phosphotransferase, EC 2.7.1.40
   pyruvate + ATP <-> H(+) + ADP + phosphoenolpyruvate  (intracellular)
   Genes: BVwin_13680 or BVwin_04920

11. 2-phospho-D-glycerate hydro-lyase (phosphoenolpyruvate-forming), EC 4.2.1.11
   H2O + phosphoenolpyruvate <-> 2-phospho-D-glycerate  (intracellular)
   Genes: BVwin_05100

12. 2-Phospho-D-glycerate 2,3-phosphomutase, EC 5.4.2.1, 5.4.2.4
   3-phospho-D-glycerate <-> 2-phospho-D-glycerate  (intracellular)
   Genes: BVwin_10700

13. (S)-Lactate:NAD+ oxidoreductase, EC 1.1.1.27
   H(+) + NADH(2-) + pyruvate <-> (S)-lactate + NAD(+)  (intracellular)
   Genes: BVwin_02440

14. D-Fructose-1,6-bisphosphate 1-phosphohydrolase, EC 3.1.3.11
   H2O + D-fructofuranose 1,6-bisphosphate(4-) <-> beta-D-fructofuranose 6-phosphate(2-) + phosphate  (intracellular)
   Genes: BVwin_08790

15. alpha-D-Glucose 6-phosphate ketol-isomerase, EC 5.3.1.9
   beta-D-fructofuranose 6-phosphate(2-) <-> alpha-D-glucose 6-phosphate(2-)  (intracellular)
   Genes: BVwin_01240

16. alpha-D-Glucose 1-phosphate 1,6-phosphomutase, EC 5.4.2.10, 5.4.2.2, 5.4.2.5, 5.4.2.6, 5.4.2.8
   alpha-D-glucose 6-phosphate(2-) <-> alpha-D-glucose 1-phosphate(2-)  (intracellular)
   Genes: BVwin_12450

17. alpha-D-Glucose 6-phosphate ketol-isomerase, EC 5.1.3.15, 5.3.1.9
   alpha-D-glucose 6-phosphate(2-) <-> beta-D-glucose 6-phosphate(2-)  (intracellular)
   Genes: BVwin_01240

18. D-glucose-6-phosphate aldose-ketose-isomerase, EC 5.3.1.9
   beta-D-fructofuranose 6-phosphate(2-) <-> beta-D-glucose 6-phosphate(2-)  (intracellular)
   Genes: BVwin_01240

19. ATP:D-fructose-6-phosphate 1-phosphotransferase, EC 2.7.1.11
   H(+) + D-fructofuranose 1,6-bisphosphate(4-) + ADP <-> ATP + beta-D-fructofuranose 6-phosphate(2-)  (intracellular)
   Genes: BVwin_08790

20. ADP:D-fructose-6-phosphate 1-phosphotransferase, EC 2.7.1.146
   H(+) + AMP + D-fructofuranose 1,6-bisphosphate(4-) <-> ADP + beta-D-fructofuranose 6-phosphate(2-)  (intracellular)
   Genes: BVwin_08790

21. ATP:3-phospho-D-glycerate 1-phosphotransferase, EC 2.7.2.3
   3-phosphonato-D-glyceroyl phosphate(4-) + ADP <-> 3-phospho-D-glycerate + ATP  (intracellular)
   Genes: BVwin_13610

22. Acetate:CoA ligase (AMP-forming), EC 6.2.1.1
   diphosphate(3-) + AMP + acetyl-CoA(4-) <-> CoA + acetate + ATP  (intracellular)
   Genes: BVwin_13960

23. Acetate:CoA ligase (ADP-forming), EC 6.2.1.13
   CoA + acetate + ATP <-> acetyl-CoA(4-) + ADP + phosphate  (intracellular)
   Genes: BVwin_13960

Genes: BVwin_13600, BVwin_05140, BVwin_05150, BVwin_06270, BVwin_05160, BVwin_05170, BVwin_15070, BVwin_13680, BVwin_04920, BVwin_05100, BVwin_10700, BVwin_13620, BVwin_05060, BVwin_08790, BVwin_01240, BVwin_12450, BVwin_15080, BVwin_15090, BVwin_13610, BVwin_13960, BVwin_02440

Subsystem: Glycolysis / Gluconeogenesis